maintenance in Arabidopsis thaliana
Subsystem of Arabidopsis_Metabolism (HAHerrmann/CBM_Matlab), a genome-scale metabolic model of Arabidopsis thaliana. It holds 3 reactions.

1. Maintenance
   H2O, water + ATP -> ADP + H+, proton + Orthophosphate  (cytosol)

2. Maintenance
   H2O, water + ATP -> H+, proton + ADP + Orthophosphate  (chloroplast)

3. Maintenance
   H2O, water + ATP -> H+, proton + Orthophosphate + ADP  (mitochondrion)